Isoquinoline alkaloid biosynthesis in Pseudomonas putida (strain F1 / ATCC 700007)
Subsystem of Path2Models BMID000000140435, a genome-scale metabolic model of Pseudomonas putida (strain F1 / ATCC 700007). It holds 5 reactions and 6 genes.
The model assigns no subsystems; reactions are grouped by the KEGG pathway of their KEGG reaction, so a group may be only a fragment of its pathway. Arrows are two-way because the pipeline did not curate directions.

1. 3,4-Dihydroxy-L-phenylalanine carboxy-lyase (MNXR159_i), EC 4.1.1.25, 4.1.1.28
   H(+) + L-dopa zwitterion ⇌ CO(2) + dopamine  (intracellular)
   Genes: Pput_3163 or MetaCyc_GI26_3211_MONOMER

2. L-tyrosine carboxy-lyase (tyramine-forming) (MNXR5171_i), EC 4.1.1.25, 4.1.1.28
   H(+) + L-tyrosine zwitterion ⇌ CO(2) + tyramine  (intracellular)
   Genes: Pput_3163

3. 4-(2-Aminoethyl)-1,2-benzenediol:oxygen oxidoreductase(deaminating)(flavin-containing) (MNXR222_i), EC 1.4.3.21, 1.4.3.4, 1.4.3.6, 1.4.9.2
   H2O + dopamine + dioxygen ⇌ 3,4-dihydroxyphenylacetaldehyde + NH4(+) + hydrogen peroxide  (intracellular)
   Genes: Pput_4856

4. L-Tyrosine:oxygen oxidoreductase (deaminating) (MNXR14134_i), EC 1.4.3.2
   H(+) + H2O + dioxygen + L-tyrosine zwitterion ⇌ H(+) + NH4(+) + 3-(4-hydroxyphenyl)pyruvate + hydrogen peroxide  (intracellular)
   Genes: Pput_1006 or Pput_2182 or Pput_3787

5. L-tyrosine:2-oxoglutarate aminotransferase (MNXR32524_i), EC 2.6.1.1, 2.6.1.5, 2.6.1.57, 2.6.1.9
   2-oxoglutarate + L-tyrosine zwitterion ⇌ 3-(4-hydroxyphenyl)pyruvate + L-glutamate  (intracellular)
   Genes: Pput_1006 or Pput_2182 or Pput_3787